bg11-EX_photon_e:95.61-control_28Context_Model (extrevaro/e-merlin): Valine, leucine, and isoleucine metabolism
Organism: an organism or community that the file does not name
17 reactions and 13 genes.
The model file names no subsystems; reactions are grouped by the subsystem or pathway that their identifiers have in BiGG, VMH, KEGG or MetaCyc, so a group may be only a fragment of its pathway.

reaction | equation | compartment | EC | gene rule | PMID
Acetolactate synthase | H+ + 2 Pyruvate => CO2 + (S)-2-Acetolactate | cytosol | 2.2.1.6 | SGL_RS09105 and SGL_RS09150 and SGL_RS13860 | -
Ketol-acid reductoisomerase (2,3-dihydroxy-3-methylbutanoate) | H+ + NADPH + (S)-2-Acetolactate => NADP+ + (R)-2,3-Dihydroxy-3-methylbutanoate | cytosol | 1.1.1.383, 1.1.1.86 | SGL_RS17215 | -
Dihydroxy-acid dehydratase (2,3-dihydroxy-3-methylbutanoate) | (R)-2,3-Dihydroxy-3-methylbutanoate => H2O + 3-Methyl-2-oxobutanoate | cytosol | 4.2.1.9 | SGL_RS18015 | -
2-isopropylmalate synthase | H2O + Acetyl-CoA + 3-Methyl-2-oxobutanoate => H+ + CoA + 3-Carboxy-3-hydroxy-4-methylpentanoate | cytosol | 2.3.3.13 | SGL_RS11140 or SGL_RS12850 | -
2-isopropylmalate hydratase | H2O + 2-Isopropylmaleate <=> 3-Carboxy-3-hydroxy-4-methylpentanoate | cytosol | 4.2.1.33 | SGL_RS10800 and SGL_RS17620 | -
Valine transaminase | 2-Oxoglutarate + L-Valine <=> L-Glutamate + 3-Methyl-2-oxobutanoate | cytosol | 2.6.1.42, 2.6.1.6 | SGL_RS16510 | -
Isoleucine transaminase | 2-Oxoglutarate + L-Isoleucine <=> L-Glutamate + (S)-3-Methyl-2-oxopentanoate | cytosol | 2.6.1.42 | SGL_RS16510 | -
Leucine transaminase (irreversible) | L-Glutamate + 4-Methyl-2-oxopentanoate => 2-Oxoglutarate + L-Leucine | cytosol | 2.6.1.42, 2.6.1.6, 2.6.1.67 | SGL_RS16510 | -
Leucine transaminase | 2-Oxoglutarate + L-Leucine <=> L-Glutamate + 4-Methyl-2-oxopentanoate | cytosol | 2.6.1.42, 2.6.1.6, 2.6.1.67 | SGL_RS16510 | -
3-hydroxyisobutyrate dehydrogenase | NAD+ + 3-Hydroxy-2-methylpropanoate => H+ + NADH + (S)-Methylmalonate semialdehyde | cytosol | 1.1.1.35 | SGL_RS13640 | -
3-isopropylmalate dehydrogenase | NAD+ + 3-Carboxy-2-hydroxy-4-methylpentanoate => H+ + NADH + 3-Carboxy-4-methyl-2-oxopentanoate | cytosol | 1.1.1.85 | SGL_RS09375 | -
2-Oxo-4-methyl-3-carboxypentanoate decarboxylation | H+ + 3-Carboxy-4-methyl-2-oxopentanoate => CO2 + 4-Methyl-2-oxopentanoate | cytosol | 1.1.1.85 | - | -
3-isopropylmalate dehydratase | 3-Carboxy-2-hydroxy-4-methylpentanoate <=> H2O + 2-Isopropylmaleate | cytosol | 4.2.1.33 | SGL_RS10800 and SGL_RS17620 | -
L-threonine deaminase | L-Threonine => Ammonium + 2-Oxobutanoate | cytosol | 4.3.1.19 | SGL_RS06140 | -
2-aceto-2-hydroxybutanoate synthase | H+ + Pyruvate + 2-Oxobutanoate => CO2 + (S)-2-Aceto-2-hydroxybutanoate | cytosol | 2.2.1.6 | SGL_RS09105 and SGL_RS09150 and SGL_RS13860 | -
Ketol-acid reductoisomerase (2-Acetolactate) | H+ + NADPH + (S)-2-Aceto-2-hydroxybutanoate => NADP+ + (R)-2,3-Dihydroxy-3-methylpentanoate | cytosol | 1.1.1.86 | SGL_RS17215 | -
Dihydroxy-acid dehydratase (2,3-dihydroxy-3-methylpentanoate) | (R)-2,3-Dihydroxy-3-methylpentanoate => H2O + (S)-3-Methyl-2-oxopentanoate | cytosol | 4.2.1.9 | SGL_RS18015 | -

Genes: SGL_RS09105, SGL_RS09150, SGL_RS13860, SGL_RS13640, SGL_RS16510, SGL_RS18015, SGL_RS09375, SGL_RS10800, SGL_RS17620, SGL_RS11140, SGL_RS12850, SGL_RS17215, SGL_RS06140